Pathway: Styrene degradation - Salmonella enterica subsp. enterica serovar Bovismorbificans
KEGG pathway senb00643
Organism: Salmonella enterica subsp. enterica serovar Bovismorbificans (Prokaryotes > Bacteria > Enterobacteria > Salmonella)
Projected from a reference pathway through KEGG orthologs, so not all of it need apply to this organism.
Class: Metabolism > Xenobiotics biodegradation and metabolism

Reactions
* 4-Maleylacetoacetate <=> 4-Fumarylacetoacetate (R03181, EC 5.2.1.2). Catalysed by maleylacetoacetate isomerase: BN855_22650.
* Phenylacetaldehyde => Phenylacetic acid. Phenylacetaldehyde + NAD+ + H2O <=> Phenylacetic acid + NADH + H+ (R02536, EC 1.2.1.39). Catalysed by phenylacetaldehyde dehydrogenase: BN855_32020.
